Reactions with no subsystem in Listeria monocytogenes SLCC2755
Subsystem of Path2Models BMID000000142783, a genome-scale metabolic model of Listeria monocytogenes SLCC2755. It holds 19 reactions and 28 genes.

1. succinate:acceptor oxidoreductase, EC 1.3.99.1
   AH2 + fumarate(2-) ⇌ succinate(2-) + an oxidized electron acceptor  (intracellular)
   Genes: LMOSLCC2755_0357

2. O3-acetyl-L-serine:thiosulfate 2-amino-2-carboxyethyltransferase (reducing, L-cysteine-forming), EC 2.5.1.47, 2.5.1.49, 4.2.99.8
   H(+) + thioredoxin + trioxidosulfanidosulfate(1-) + O-acetyl-L-serine zwitterion ⇌ thioredoxin disulfide + acetate + L-cysteine zwitterion + HSO(3)(-)  (intracellular)
   Genes: LMOSLCC2755_0221 or LMOSLCC2755_0601

3. citrate oxaloacetate-lyase (forming acetate from the pro-S carboxymethyl group of citrate), EC 4.1.3.6
   citrate ⇌ acetate + oxaloacetate  (intracellular)
   Genes: LMOSLCC2755_1575

4. methanol:hydrogen-peroxide oxidoreductase, EC 1.11.1.21, 1.11.1.6, 1.11.1.7
   2 H2O + formaldehyde ⇌ methanol + hydrogen peroxide  (intracellular)
   Genes: LMOSLCC2755_2809

5. Cystathionine L-homocysteine-lyase (deaminating), EC 4.4.1.8
   H2O + cystathionine ⇌ homocysteine zwitterion + NH4(+) + pyruvate  (intracellular)
   Genes: LMOSLCC2755_1691 or LMOSLCC2755_2375

6. 2-Acetolactate pyruvate-lyase (carboxylating), EC 2.2.1.6
   pyruvate + 2-Hydroxyethyl-ThPP ⇌ H(+) + 2-acetyllactate + Thiamine diphosphate  (intracellular)
   Genes: LMOSLCC2755_2037 or LMOSLCC2755_2038 or LMOSLCC2755_2059

7. pyruvate:NAD+ 2-oxidoreductase (CoA-acetylating), EC 1.2.1.-, 1.2.1.51, 1.2.4.1, 1.8.1.4, 2.3.1.12
   CoA + pyruvate + NAD(+) ⇌ NADH(2-) + CO(2) + acetyl-CoA(4-)  (intracellular)
   Genes: LMOSLCC2755_1054 or LMOSLCC2755_1055 or LMOSLCC2755_1056 or LMOSLCC2755_1057 or LMOSLCC2755_1373 or LMOSLCC2755_1410 or LMOSLCC2755_1977

8. Acetyl-CoA:carbon-dioxide ligase (ADP-forming), EC 6.4.1.2
   acetyl-CoA(4-) + Carboxybiotin-carboxyl-carrier protein ⇌ malonyl-CoA(5-) + Holo-[carboxylase]  (intracellular)
   Genes: LMOSLCC2755_1358 or LMOSLCC2755_1359 or LMOSLCC2755_1580 or LMOSLCC2755_1581

9. biotin-carboxyl-carrier-protein:carbon-dioxide ligase (ADP-forming), EC 6.3.4.14
   ATP + bicarbonate + Holo-[carboxylase] ⇌ Carboxybiotin-carboxyl-carrier protein + ADP + phosphate  (intracellular)
   Genes: LMOSLCC2755_1359 or LMOSLCC2755_1358 or LMOSLCC2755_1580 or LMOSLCC2755_1581

10. 3-methyl-2-oxobutanoate:[dihydrolipoyllysine-residue (2-methylpropanoyl)transferase] lipoyllysine 2-oxidoreductase (decarboxylating, acceptor-2-methylpropanoylating), EC 1.2.4.4
   H(+) + 3-methyl-2-oxobutanoate + Enzyme N6-(lipoyl)lysine ⇌ CO(2) + [Dihydrolipoyllysine-residue (2-methylpropanoyl)transferase] S-(2-methylpropanoyl)dihydrolipoyllysine  (intracellular)
   Genes: LMOSLCC2755_1374 or LMOSLCC2755_1375

11. (S)-3-Methyl-2-oxopentanoate:[dihydrolipoyllysine-residue (2-methylpropanoyl)transferase] lipoyllysine 2-oxidoreductase (decarboxylating, acceptor-2-methylpropanoylating), EC 1.2.4.4
   H(+) + (S)-3-methyl-2-oxovalerate + Enzyme N6-(lipoyl)lysine ⇌ CO(2) + [Dihydrolipoyllysine-residue (2-methylpropanoyl)transferase] S-(2-methylbutanoyl)dihydrolipoyllysine  (intracellular)
   Genes: LMOSLCC2755_1374 or LMOSLCC2755_1375

12. 4-methyl-2-oxopentanoate:[dihydrolipoyllysine-residue (2-methylpropanoyl)transferase] lipoyllysine 2-oxidoreductase (decarboxylating, acceptor-2-methylpropanoylating), EC 1.2.4.4
   H(+) + 4-methyl-2-oxopentanoate + Enzyme N6-(lipoyl)lysine ⇌ CO(2) + [Dihydrolipoyllysine-residue (2-methylpropanoyl)transferase] S-(3-methylbutanoyl)dihydrolipoyllysine  (intracellular)
   Genes: LMOSLCC2755_1374 or LMOSLCC2755_1375

13. 2-Oxoglutarate dehydrogenase complex, EC 1.2.1.52, 1.2.4.2, 1.8.1.4, 2.3.1.61
   CoA + 2-oxoglutarate + NAD(+) ⇌ NADH(2-) + CO(2) + succinyl-CoA(5-)  (intracellular)
   Genes: LMOSLCC2755_1057 or LMOSLCC2755_1373

14. 2-oxoglutarate:[dihydrolipoyllysine-residue succinyltransferase]-lipoyllysine 2-oxidoreductase (decarboxylating, acceptor-succinylating), EC 1.2.4.2
   2 H(+) + 2-oxoglutarate + Enzyme N6-(lipoyl)lysine ⇌ CO(2) + [Dihydrolipoyllysine-residue succinyltransferase] S-succinyldihydrolipoyllysine  (intracellular)
   Genes: LMOSLCC2755_1057 or LMOSLCC2755_1373

15. R09094
   H(+) + formate ⇌ CO(2) + H2  (intracellular)
   Genes: LMOSLCC2755_2592

16. RXN-13158.c, EC 1.1.1.85
   NAD(+) + (2R,3S)-3-isopropylmalate(2-) ⇌ NADH(2-) + CO(2) + 4-methyl-2-oxopentanoate  (intracellular)
   Genes: LMOSLCC2755_2041

17. citrate hydroxymutase, EC 4.2.1.3
   isocitrate(3-) ⇌ citrate  (intracellular)
   Genes: LMOSLCC2755_1651

18. 3-isopropylmalate dehydratase, EC 4.2.1.33
   (2S)-2-isopropylmalate(2-) ⇌ (2R,3S)-3-isopropylmalate(2-)  (intracellular)
   Genes: LMOSLCC2755_2042 or LMOSLCC2755_2043

19. BIOMASS_REACTION
   glycine + L-tyrosine zwitterion + L-aspartate(1-) + L-lysinium(1+) + L-threonine zwitterion + L-isoleucine zwitterion + L-leucine zwitterion + L-valine zwitterion + L-argininium(1+) + L-asparagine zwitterion + glutamate(1-) + L-glutamine zwitterion + L-proline + L-histidine zwitterion + L-alanine zwitterion + L-serine + L-cysteine zwitterion + L-methionine zwitterion + L-phenylalanine + L-tryptophan zwitterion + AMP + GMP(3-) + CMP + UMP(2-) + dAMP + dGMP(2-) + dCMP(2-) + dTMP + glycogen + ATP → ADP + phosphate + biomass  (biomass)

Genes: LMOSLCC2755_0357, LMOSLCC2755_1359, LMOSLCC2755_1358, LMOSLCC2755_1580, LMOSLCC2755_1581, LMOSLCC2755_0221, LMOSLCC2755_0601, LMOSLCC2755_2037, LMOSLCC2755_2038, LMOSLCC2755_2059, LMOSLCC2755_2809, LMOSLCC2755_1691, LMOSLCC2755_2375, LMOSLCC2755_1374, LMOSLCC2755_1375, LMOSLCC2755_1651, LMOSLCC2755_1054, LMOSLCC2755_1055, LMOSLCC2755_1056, LMOSLCC2755_1057, LMOSLCC2755_1373, LMOSLCC2755_1410, LMOSLCC2755_1977, LMOSLCC2755_1575, LMOSLCC2755_2592, LMOSLCC2755_2041, LMOSLCC2755_2042, LMOSLCC2755_2043